SRR9222396.asm1 (Gibbons-Lab/2021_microbiome_course_data): Secondary transporters
Organism: an organism or community that the file does not name
7 reactions and 5 genes.
The model file names no subsystems; reactions are grouped by the subsystem or pathway that their identifiers have in BiGG, VMH, KEGG or MetaCyc, so a group may be only a fragment of its pathway.

- Cellobiose [extracellular space] + H+ [extracellular space] → Cellobiose [cytosol] + H+ [cytosol]. CELBt2, encoded by k141_157_3.
- Beta D-Galactose [extracellular space] + H+ [extracellular space] → Beta D-Galactose [cytosol] + H+ [cytosol]. GALt2_3, encoded by k141_157_3.
- Alpha D-glucose [extracellular space] + H+ [extracellular space] → Alpha D-glucose [cytosol] + H+ [cytosol]. GLCAt2, encoded by k141_157_3.
- H+ [extracellular space] + Sodium [extracellular space] → H+ [cytosol] + Sodium [cytosol]. NAt6, encoded by k141_155_32.
- H+ [extracellular space] + D-Sorbitol [extracellular space] → H+ [cytosol] + D-Sorbitol [cytosol]. D sorbitol transport in via proton symport, encoded by k141_147_9 or k141_157_3.
- Uracil [extracellular space] + Xanthine [extracellular space] → Uracil [cytosol] + Xanthine [cytosol]. XANt3, encoded by k141_81_45.
- Sodium [extracellular space] + Phosphate [extracellular space] → Sodium [cytosol] + Phosphate [cytosol]. Major Facilitator(MFS) TCDB:2.A.1.14.6, encoded by k141_96_19.